# Metabolic pathways - Limnospira indica (part 3 of 4)
KEGG pathway lix01100
Organism: Limnospira indica (Prokaryotes > Bacteria > Cyanobacteriota > Limnospira)
Derived from the reference map by orthology, which does not show that the pathway is active here.
Only part of this genome's gene assignments is listed here.

## Further reactions
- 6-(Hydroxymethyl)-7,8-dihydropterin <=> 6-Hydroxymethyl-7,8-dihydropterin diphosphate. ATP + 6-(Hydroxymethyl)-7,8-dihydropterin <=> AMP + 6-Hydroxymethyl-7,8-dihydropterin diphosphate (R03503, EC 2.7.6.3). Catalysed by 2-amino-4-hydroxy-6-hydroxymethyldihydropteridine diphosphokinase: folK (H2674_20590).
- 6-(Hydroxymethyl)-7,8-dihydropterin <=> Dihydropteroate. 6-(Hydroxymethyl)-7,8-dihydropterin + 4-Aminobenzoate <=> Dihydropteroate + H2O (R03066, EC 2.5.1.15). Catalysed by dihydropteroate synthase: folP (H2674_15835).
- 6-Hydroxymethyl-7,8-dihydropterin diphosphate <=> Dihydropteroate. 6-Hydroxymethyl-7,8-dihydropterin diphosphate + 4-Aminobenzoate <=> Diphosphate + Dihydropteroate (R03067, EC 2.5.1.15). Catalysed by dihydropteroate synthase: folP.
- 5'-Methylthioadenosine <=> S-Methyl-5-thio-D-ribose 1-phosphate. 5'-Methylthioadenosine + Orthophosphate <=> Adenine + S-Methyl-5-thio-D-ribose 1-phosphate (R01402, EC 2.4.2.28). Catalysed by purine-nucleoside/S-methyl-5'-thioadenosine phosphorylase / adenosine deaminase: pgeF.
- S-Methyl-5-thio-D-ribose 1-phosphate <=> S-Methyl-5-thio-D-ribulose 1-phosphate (R04420, EC 5.3.1.23). Catalysed by methylthioribose-1-phosphate isomerase: mtnA (H2674_26550).
- S-Methyl-5-thio-D-ribulose 1-phosphate <=> 2,3-Diketo-5-methylthiopentyl-1-phosphate. S-Methyl-5-thio-D-ribulose 1-phosphate <=> 2,3-Diketo-5-methylthiopentyl-1-phosphate + H2O (R07392, EC 4.2.1.109). Catalysed by methylthioribulose-1-phosphate dehydratase: mtnB (H2674_03445).
- Uroporphyrinogen III <=> Precorrin 2. 2 S-Adenosyl-L-methionine + Uroporphyrinogen III <=> 2 S-Adenosyl-L-homocysteine + Precorrin 2 (R03194, EC 2.1.1.107). Catalysed by uroporphyrin-III C-methyltransferase: cobA (H2674_08640); uroporphyrinogen III methyltransferase / synthase: cobA.
- Cobalt-sirohydrochlorin <=> Cobalt-factor III. Cobalt-sirohydrochlorin + S-Adenosyl-L-methionine <=> Cobalt-factor III + S-Adenosyl-L-homocysteine (R05808, EC 2.1.1.151). Catalysed by precorrin-2/cobalt-factor-2 C20-methyltransferase: cobI (H2674_10840).
- Cobalt-factor III <=> Cobalt-precorrin 4. S-Adenosyl-L-methionine + Cobalt-factor III + Reduced acceptor <=> S-Adenosyl-L-homocysteine + Cobalt-precorrin 4 + Acceptor (R11580, EC 2.1.1.272). Catalysed by cobalt-precorrin 5A hydrolase / cobalt-factor III methyltransferase / precorrin-3B C17-methyltransferase: cobJ (H2674_10845).
- Cobalt-precorrin 4 <=> Cobalt-precorrin 5A. Cobalt-precorrin 4 + S-Adenosyl-L-methionine <=> Cobalt-precorrin 5A + S-Adenosyl-L-homocysteine (R05810, EC 2.1.1.271). Catalysed by precorrin-4/cobalt-precorrin-4 C11-methyltransferase: cobM (H2674_14275).
- Cobalt-precorrin 5A <=> Cobalt-precorrin 5B. Cobalt-precorrin 5A + H2O <=> Cobalt-precorrin 5B + Acetaldehyde (R07772, EC 3.7.1.12). Catalysed by cobalt-precorrin 5A hydrolase / cobalt-factor III methyltransferase / precorrin-3B C17-methyltransferase: cobJ.
- Cobalt-dihydro-precorrin 6 <=> Cobalt-precorrin 7. Cobalt-dihydro-precorrin 6 + S-Adenosyl-L-methionine <=> Cobalt-precorrin 7 + S-Adenosyl-L-homocysteine + CO2 (R07774, EC 2.1.1.196). Catalysed by precorrin-6B C5,15-methyltransferase / cobalt-precorrin-6B C5,C15-methyltransferase: cbiE (H2674_07740), cbiE (H2674_10825); cobalt-precorrin-6B (C15)-methyltransferase: cbiT (H2674_26200).
- Cobalt-precorrin 7 <=> Cobalt-precorrin 8. Cobalt-precorrin 7 + S-Adenosyl-L-methionine <=> Cobalt-precorrin 8 + S-Adenosyl-L-homocysteine (R07775, EC 2.1.1.289). Catalysed by precorrin-6B C5,15-methyltransferase / cobalt-precorrin-6B C5,C15-methyltransferase: cbiE.
- gamma-Tocopherol <=> alpha-Tocopherol. S-Adenosyl-L-methionine + gamma-Tocopherol <=> S-Adenosyl-L-homocysteine + alpha-Tocopherol (R07236, EC 2.1.1.95). Catalysed by tocopherol O-methyltransferase: H2674_12695.
- delta-Tocopherol <=> beta-Tocopherol. delta-Tocopherol + S-Adenosyl-L-methionine <=> beta-Tocopherol + S-Adenosyl-L-homocysteine (R07504, EC 2.1.1.95). Catalysed by tocopherol O-methyltransferase: H2674_12695.
- gamma-Tocotrienol <=> alpha-Tocotrienol. S-Adenosyl-L-methionine + gamma-Tocotrienol <=> S-Adenosyl-L-homocysteine + alpha-Tocotrienol (R10491, EC 2.1.1.95). Catalysed by tocopherol O-methyltransferase: H2674_12695.
- delta-Tocotrienol <=> beta-Tocotrienol. S-Adenosyl-L-methionine + delta-Tocotrienol <=> S-Adenosyl-L-homocysteine + beta-Tocotrienol (R10492, EC 2.1.1.95). Catalysed by tocopherol O-methyltransferase: H2674_12695.
- 5-Phosphoribosylamine <=> 5'-Phosphoribosylglycinamide. ATP + 5-Phosphoribosylamine + Glycine <=> ADP + Orthophosphate + 5'-Phosphoribosylglycinamide (R04144, EC 6.3.4.13). Catalysed by phosphoribosylamine---glycine ligase: purD (H2674_12000).
- 5'-Phosphoribosyl-N-formylglycinamide <=> 2-(Formamido)-N1-(5'-phosphoribosyl)acetamidine. ATP + 5'-Phosphoribosyl-N-formylglycinamide + L-Glutamine + H2O <=> ADP + Orthophosphate + 2-(Formamido)-N1-(5'-phosphoribosyl)acetamidine + L-Glutamate (R04463, EC 6.3.5.3). Catalysed by phosphoribosylformylglycinamidine synthase subunit PurS: purS (H2674_02810); phosphoribosylformylglycinamidine synthase subunit PurQ / glutaminase: purQ (H2674_02805); phosphoribosylformylglycinamidine synthase subunit PurL: purL (H2674_24645).
- 5-Carboxyamino-1-(5-phospho-D-ribosyl)imidazole <=> 1-(5-Phospho-D-ribosyl)-5-amino-4-imidazolecarboxylate (R07405, EC 5.4.99.18). Catalysed by 5-(carboxyamino)imidazole ribonucleotide mutase: purE (H2674_06175).
- 1-(5'-Phosphoribosyl)-5-amino-4-imidazolecarboxamide <=> 1-(5'-Phosphoribosyl)-5-formamido-4-imidazolecarboxamide. 10-Formyltetrahydrofolate + 1-(5'-Phosphoribosyl)-5-amino-4-imidazolecarboxamide <=> Tetrahydrofolate + 1-(5'-Phosphoribosyl)-5-formamido-4-imidazolecarboxamide (R04560, EC 2.1.2.3). Catalysed by phosphoribosylaminoimidazolecarboxamide formyltransferase / IMP cyclohydrolase: purH (H2674_04490).
- 1-(5'-Phosphoribosyl)-5-formamido-4-imidazolecarboxamide <=> IMP. IMP + H2O <=> 1-(5'-Phosphoribosyl)-5-formamido-4-imidazolecarboxamide (R01127, EC 3.5.4.10). Catalysed by phosphoribosylaminoimidazolecarboxamide formyltransferase / IMP cyclohydrolase: purH.
- 15-cis-Phytoene <=> 15,9'-dicis-Phytofluene. 15-cis-Phytoene + Plastoquinone <=> 15,9'-dicis-Phytofluene + Plastoquinol (R09653, EC 1.3.5.5). Catalysed by 15-cis-phytoene desaturase: pds (H2674_13560).
- 15,9'-dicis-Phytofluene <=> 9,15,9'-tricis-zeta-Carotene. 15,9'-dicis-Phytofluene + Plastoquinone <=> 9,15,9'-tricis-zeta-Carotene + Plastoquinol (R09654, EC 1.3.5.5). Catalysed by 15-cis-phytoene desaturase: pds.
- 9,9'-dicis-zeta-Carotene <=> 7,9,9'-tricis-Neurosporene. 9,9'-dicis-zeta-Carotene + Quinone <=> 7,9,9'-tricis-Neurosporene + Hydroquinone (R09656, EC 1.3.5.6). Catalysed by zeta-carotene desaturase: zds (H2674_18710).
- 7,9,9'-tricis-Neurosporene <=> 7,9,7',9'-tetracis-Lycopene. 7,9,9'-tricis-Neurosporene + Quinone <=> 7,9,7',9'-tetracis-Lycopene + Hydroquinone (R09658, EC 1.3.5.6). Catalysed by zeta-carotene desaturase: zds.
- 7,9,7',9'-tetracis-Lycopene <=> Lycopene (R07512, EC 5.2.1.13). Catalysed by prolycopene isomerase: crtH (H2674_08015).
- all-trans-Phytofluene <=> all-trans-zeta-Carotene. all-trans-Phytofluene + Acceptor <=> all-trans-zeta-Carotene + Reduced acceptor (R04787, EC 1.3.5.5). Catalysed by 15-cis-phytoene desaturase: pds.
- all-trans-zeta-Carotene <=> all-trans-Neurosporene. all-trans-zeta-Carotene + Reduced acceptor + Oxygen <=> all-trans-Neurosporene + 2 H2O + Acceptor (R04798, EC 1.3.5.6). Catalysed by zeta-carotene desaturase: zds.
- all-trans-Neurosporene <=> Lycopene. all-trans-Neurosporene + Reduced acceptor + Oxygen <=> Lycopene + Acceptor + 2 H2O (R04800, EC 1.3.5.6). Catalysed by zeta-carotene desaturase: zds.
- Isopentenyl diphosphate <=> Dimethylallyl diphosphate (R01123, EC 5.3.3.2). Catalysed by isopentenyl-diphosphate Delta-isomerase: H2674_24070.
- Phosphoenolpyruvate <=> Pyruvate. ATP + Pyruvate <=> ADP + Phosphoenolpyruvate (R00200, EC 2.7.1.40). Catalysed by pyruvate kinase: pyk (H2674_02455), pyk (H2674_12250).
- (S)-2-Hydroxyglutarate <=> 2-Oxoglutarate. (S)-2-Hydroxyglutarate + Quinone <=> 2-Oxoglutarate + Hydroquinone (R12217, EC 1.1.5.13). Catalysed by (S)-2-hydroxyglutarate dehydrogenase: lhgO (H2674_23390).
- 2-Succinyl-5-enolpyruvyl-6-hydroxy-3-cyclohexene-1-carboxylate <=> (1R,6R)-6-Hydroxy-2-succinylcyclohexa-2,4-diene-1-carboxylate. 2-Succinyl-5-enolpyruvyl-6-hydroxy-3-cyclohexene-1-carboxylate <=> (1R,6R)-6-Hydroxy-2-succinylcyclohexa-2,4-diene-1-carboxylate + Pyruvate (R08166, EC 4.2.99.20). Catalysed by 2-succinyl-6-hydroxy-2,4-cyclohexadiene-1-carboxylate synthase: menH (H2674_24245).
- 2-Succinylbenzoyl-CoA <=> 1,4-Dihydroxy-2-naphthoyl-CoA. 2-Succinylbenzoyl-CoA <=> 1,4-Dihydroxy-2-naphthoyl-CoA + H2O (R07263, EC 4.1.3.36). Catalysed by naphthoate synthase: menB (H2674_15055).
- 2-Phytyl-1,4-naphthoquinone <=> Demethylphylloquinol. 2-Phytyl-1,4-naphthoquinone + NADPH + H+ <=> Demethylphylloquinol + NADP+ (R11061, EC 1.6.5.12). Catalysed by demethylphylloquinone reductase: H2674_14435.
- Demethylphylloquinol <=> Phylloquinol. Demethylphylloquinol + S-Adenosyl-L-methionine <=> Phylloquinol + S-Adenosyl-L-homocysteine (R04994, EC 2.1.1.329). Catalysed by demethylphylloquinol methyltransferase: ubiE (H2674_23165).
- Precorrin 2 <=> Precorrin 3A. S-Adenosyl-L-methionine + Precorrin 2 <=> S-Adenosyl-L-homocysteine + Precorrin 3A + H+ (R03948, EC 2.1.1.130). Catalysed by precorrin-2/cobalt-factor-2 C20-methyltransferase: cobI.
- Precorrin 3B <=> Precorrin 4. S-Adenosyl-L-methionine + Precorrin 3B <=> S-Adenosyl-L-homocysteine + Precorrin 4 (R05180, EC 2.1.1.131). Catalysed by cobalt-precorrin 5A hydrolase / cobalt-factor III methyltransferase / precorrin-3B C17-methyltransferase: cobJ.
- Precorrin 4 <=> Precorrin 5. S-Adenosyl-L-methionine + Precorrin 4 <=> S-Adenosyl-L-homocysteine + Precorrin 5 (R05181, EC 2.1.1.133). Catalysed by precorrin-4/cobalt-precorrin-4 C11-methyltransferase: cobM.
- Precorrin 6Y <=> Precorrin 8X. 2 S-Adenosyl-L-methionine + Precorrin 6Y <=> 2 S-Adenosyl-L-homocysteine + Precorrin 8X + CO2 (R05149, EC 2.1.1.132). Catalysed by precorrin-6B C5,15-methyltransferase / cobalt-precorrin-6B C5,C15-methyltransferase: cbiE.
- Hydrogenobyrinate a,c diamide <=> Cob(II)yrinate a,c diamide. Hydrogenobyrinate a,c diamide + Cobalt ion + ATP + H2O <=> Cob(II)yrinate a,c diamide + Orthophosphate + ADP + H+ (R05227, EC 6.6.1.2). Catalysed by cobaltochelatase CobN: cobN (H2674_27120).
- UDP-N-acetyl-alpha-D-glucosamine <=> UDP-3-O-(3-hydroxytetradecanoyl)-N-acetylglucosamine. (3R)-3-Hydroxytetradecanoyl-[acyl-carrier protein] + UDP-N-acetyl-alpha-D-glucosamine <=> Acyl-carrier protein + UDP-3-O-(3-hydroxytetradecanoyl)-N-acetylglucosamine (R04567, EC 2.3.1.129). Catalysed by UDP-N-acetylglucosamine acyltransferase: lpxA (H2674_19835).
- UDP-3-O-(3-hydroxytetradecanoyl)-D-glucosamine <=> UDP-2,3-bis(3-hydroxytetradecanoyl)glucosamine. UDP-3-O-(3-hydroxytetradecanoyl)-D-glucosamine + (3R)-3-Hydroxytetradecanoyl-[acyl-carrier protein] <=> UDP-2,3-bis(3-hydroxytetradecanoyl)glucosamine + Acyl-carrier protein (R04550, EC 2.3.1.191). Catalysed by UDP-3-O-[3-hydroxymyristoyl] glucosamine N-acyltransferase: lpxD (H2674_00485).
- UDP-2,3-bis(3-hydroxytetradecanoyl)glucosamine + Lipid X <=> Lipid A disaccharide. UDP-2,3-bis(3-hydroxytetradecanoyl)glucosamine + Lipid X <=> UDP + Lipid A disaccharide (R04606, EC 2.4.1.182). Catalysed by lipid-A-disaccharide synthase: lpxB (H2674_19840).
- Glycolate + Oxygen <=> Glyoxylate + Hydrogen peroxide (R00475, EC 1.1.3.15). Catalysed by glycolate dehydrogenase FAD-linked subunit: glcD (H2674_25380); glycolate dehydrogenase iron-sulfur subunit: H2674_01105.
- D-Glycerate <=> 3-Phospho-D-glycerate. ATP + D-Glycerate <=> ADP + 3-Phospho-D-glycerate (R01514, EC 2.7.1.31). Catalysed by D-glycerate 3-kinase: H2674_14100.
- 2,5-Diamino-6-(5-phospho-D-ribosylamino)pyrimidin-4(3H)-one <=> 5-Amino-6-(5'-phosphoribosylamino)uracil. 2,5-Diamino-6-(5-phospho-D-ribosylamino)pyrimidin-4(3H)-one + H2O <=> 5-Amino-6-(5'-phosphoribosylamino)uracil + Ammonia (R03459, EC 3.5.4.26). Catalysed by diaminohydroxyphosphoribosylaminopyrimidine deaminase / 5-amino-6-(5-phosphoribosylamino)uracil reductase: ribD (H2674_04845).
- 5-Amino-6-(5'-phosphoribosylamino)uracil <=> 5-Amino-6-(5'-phospho-D-ribitylamino)uracil. 5-Amino-6-(5'-phospho-D-ribitylamino)uracil + NADP+ <=> 5-Amino-6-(5'-phosphoribosylamino)uracil + NADPH + H+ (R03458, EC 1.1.1.193). Catalysed by diaminohydroxyphosphoribosylaminopyrimidine deaminase / 5-amino-6-(5-phosphoribosylamino)uracil reductase: ribD.
- Aminoimidazole ribotide <=> 4-Amino-2-methyl-5-(phosphooxymethyl)pyrimidine. Aminoimidazole ribotide + S-Adenosyl-L-methionine <=> 4-Amino-2-methyl-5-(phosphooxymethyl)pyrimidine + 5'-Deoxyadenosine + L-Methionine + Formate + CO (R03472, EC 4.1.99.17). Catalysed by phosphomethylpyrimidine synthase: thiC (H2674_26880).
- Thiamin monophosphate <=> Thiamin diphosphate. ATP + Thiamin monophosphate <=> ADP + Thiamin diphosphate (R00617, EC 2.7.4.16). Catalysed by thiamine-monophosphate kinase: H2674_13235.
- L-Aspartate 4-semialdehyde <=> (2S,4S)-4-Hydroxy-2,3,4,5-tetrahydrodipicolinate. L-Aspartate 4-semialdehyde + Pyruvate <=> (2S,4S)-4-Hydroxy-2,3,4,5-tetrahydrodipicolinate + H2O (R10147, EC 4.3.3.7). Catalysed by 4-hydroxy-tetrahydrodipicolinate synthase: dapA (H2674_24210).
- meso-2,6-Diaminoheptanedioate <=> L-Lysine. meso-2,6-Diaminoheptanedioate <=> L-Lysine + CO2 (R00451, EC 4.1.1.20). Catalysed by diaminopimelate decarboxylase: H2674_00360.
- L-Aspartate 4-semialdehyde <=> L-Homoserine. L-Homoserine + NAD+ <=> L-Aspartate 4-semialdehyde + NADH + H+ (R01773, EC 1.1.1.3). Catalysed by homoserine dehydrogenase: H2674_07805.
- L-Aspartate 4-semialdehyde <=> L-Homoserine. L-Homoserine + NADP+ <=> L-Aspartate 4-semialdehyde + NADPH + H+ (R01775, EC 1.1.1.3). Catalysed by homoserine dehydrogenase: H2674_07805.
- L-Homocysteine <=> L-Methionine. 5-Methyltetrahydrofolate + L-Homocysteine <=> Tetrahydrofolate + L-Methionine (R00946, EC 2.1.1.13). Catalysed by 5-methyltetrahydrofolate--homocysteine methyltransferase: metH (H2674_22325).
- L-Homocysteine <=> L-Methionine. 5-Methyltetrahydropteroyltri-L-glutamate + L-Homocysteine <=> Tetrahydropteroyltri-L-glutamate + L-Methionine (R04405, EC 2.1.1.14). Catalysed by 5-methyltetrahydropteroyltriglutamate--homocysteine methyltransferase: metE (H2674_24920).
- Coproporphyrinogen III <=> Coproporphyrin III. Coproporphyrinogen III + 3 Oxygen <=> Coproporphyrin III + 3 Hydrogen peroxide (R04178, EC 1.3.3.15). Catalysed by protoporphyrinogen/coproporphyrinogen III oxidase: hemG.
- Glycine <=> Iminoglycine. Glycine + Oxygen <=> Iminoglycine + Hydrogen peroxide (R07463, EC 1.4.3.19). Catalysed by glycine oxidase: thiO (H2674_22475).
- (Z)-But-2-ene-1,2,3-tricarboxylate <=> (2S,3R)-3-Hydroxybutane-1,2,3-tricarboxylate. (2S,3R)-3-Hydroxybutane-1,2,3-tricarboxylate <=> (Z)-But-2-ene-1,2,3-tricarboxylate + H2O (R04425, EC 4.2.1.99). Catalysed by aconitate hydratase 2 / 2-methylisocitrate dehydratase: acnB.
- D-Mannose 1-phosphate <=> GDP-mannose. GTP + D-Mannose 1-phosphate <=> Diphosphate + GDP-mannose (R00885, EC 2.7.7.13). Catalysed by mannose-1-phosphate guanylyltransferase: H2674_01425.
- 2-C-Methyl-D-erythritol 2,4-cyclodiphosphate <=> 1-Hydroxy-2-methyl-2-butenyl 4-diphosphate. 2-C-Methyl-D-erythritol 2,4-cyclodiphosphate + 2 Reduced ferredoxin <=> 1-Hydroxy-2-methyl-2-butenyl 4-diphosphate + H2O + 2 Oxidized ferredoxin (R08689, EC 1.17.7.1). Catalysed by (E)-4-hydroxy-3-methylbut-2-enyl-diphosphate synthase: ispG (H2674_24855).
- 2-C-Methyl-D-erythritol 2,4-cyclodiphosphate <=> 1-Hydroxy-2-methyl-2-butenyl 4-diphosphate. 1-Hydroxy-2-methyl-2-butenyl 4-diphosphate + H2O + Oxidized flavodoxin <=> 2-C-Methyl-D-erythritol 2,4-cyclodiphosphate + Reduced flavodoxin (R10859, EC 1.17.7.3). Catalysed by (E)-4-hydroxy-3-methylbut-2-enyl-diphosphate synthase: ispG.
- Anthraniloyl-CoA <=> 2-Methylquinolin-4-ol. Anthraniloyl-CoA + 2 Malonyl-CoA <=> 2-Methylquinolin-4-ol + 3 CO2 + 3 CoA (R12049, EC 2.3.1.-). Catalysed by acyl carrier protein: acpP (H2674_01150).
- Indoleglycerol phosphate <=> Indole. Indoleglycerol phosphate <=> Indole + D-Glyceraldehyde 3-phosphate (R02340, EC 4.2.1.20). Catalysed by tryptophan synthase alpha chain: trpA.
- 3-Methyl-2-oxobutanoic acid <=> 2-Dehydropantoate. 5,10-Methylenetetrahydrofolate + 3-Methyl-2-oxobutanoic acid + H2O <=> Tetrahydrofolate + 2-Dehydropantoate (R01226, EC 2.1.2.11). Catalysed by 3-methyl-2-oxobutanoate hydroxymethyltransferase: panB (H2674_17715).
- Pantetheine 4'-phosphate <=> Dephospho-CoA. ATP + Pantetheine 4'-phosphate <=> Diphosphate + Dephospho-CoA (R03035, EC 2.7.7.3). Catalysed by pantetheine-phosphate adenylyltransferase: coaD (H2674_09645).
- 2,3,4,5-Tetrahydrodipicolinate <=> LL-2,6-Diaminoheptanedioate. LL-2,6-Diaminoheptanedioate + 2-Oxoglutarate <=> 2,3,4,5-Tetrahydrodipicolinate + L-Glutamate + H2O (R07613, EC 2.6.1.83). Catalysed by LL-diaminopimelate aminotransferase: H2674_09205, H2674_20975.
- Acetate <=> Acetyl-CoA. ATP + Acetate + CoA <=> AMP + Diphosphate + Acetyl-CoA (R00235, EC 6.2.1.1). Catalysed by acetyl-CoA synthetase: acs (H2674_21180).
- 10-Formyltetrahydrofolate <=> 5,10-Methenyltetrahydrofolate. 5,10-Methenyltetrahydrofolate + H2O <=> 10-Formyltetrahydrofolate + H+ (R01655, EC 3.5.4.9). Catalysed by methylenetetrahydrofolate dehydrogenase (NADP+) / methenyltetrahydrofolate cyclohydrolase: folD (H2674_09700).
- 5,10-Methenyltetrahydrofolate <=> 5,10-Methylenetetrahydrofolate. 5,10-Methylenetetrahydrofolate + NADP+ <=> 5,10-Methenyltetrahydrofolate + NADPH (R01220, EC 1.5.1.5). Catalysed by methylenetetrahydrofolate dehydrogenase (NADP+) / methenyltetrahydrofolate cyclohydrolase: folD.
- 3-Amino-2-oxopropyl phosphate <=> Pyridoxine phosphate. 3-Amino-2-oxopropyl phosphate + 1-Deoxy-D-xylulose 5-phosphate <=> Pyridoxine phosphate + Orthophosphate + 2 H2O (R05838, EC 2.6.99.2). Catalysed by pyridoxine 5-phosphate synthase: H2674_09675.
- Thiamin monophosphate <=> Thiamine. Thiamin monophosphate + H2O <=> Thiamine + Orthophosphate (R02135, EC 3.1.3.100). Catalysed by ribosome biogenesis GTPase / thiamine phosphate phosphatase: rsgA (H2674_08100).
- 2-trans,6-trans-Farnesal <=> Farnesoic acid. 2-trans,6-trans-Farnesal + NAD+ + H2O <=> Farnesoic acid + NADH + H+ (R08146, EC 1.2.1.3). Catalysed by aldehyde dehydrogenase (NAD+): H2674_25505.
- N-Carbamoyl-L-aspartate <=> (S)-Dihydroorotate. (S)-Dihydroorotate + H2O <=> N-Carbamoyl-L-aspartate (R01993, EC 3.5.2.3). Catalysed by dihydroorotase: H2674_13465, H2674_19140.
- Orotidine 5'-phosphate <=> UMP. Orotidine 5'-phosphate <=> UMP + CO2 (R00965, EC 4.1.1.23). Catalysed by orotidine-5'-phosphate decarboxylase: pyrF (H2674_09630).
- 5-Amino-6-(1-D-ribitylamino)uracil <=> 5-Amino-5-(4-hydroxybenzyl)-6-(D-ribitylimino)-5,6-dihydrouracil. 5-Amino-6-(1-D-ribitylamino)uracil + L-Tyrosine + S-Adenosyl-L-methionine <=> 5-Amino-5-(4-hydroxybenzyl)-6-(D-ribitylimino)-5,6-dihydrouracil + Iminoglycine + L-Methionine + 5'-Deoxyadenosine (R12161, EC 2.5.1.147). Catalysed by 5-amino-6-(D-ribitylamino)uracil---L-tyrosine 4-hydroxyphenyl transferase: cofH (H2674_20600).
- L-Threonine <=> 2-Oxobutanoate. L-Threonine <=> 2-Oxobutanoate + Ammonia (R00996, EC 4.3.1.19). Catalysed by threonine dehydratase: ilvA (H2674_19510).
- dUTP <=> dUMP. dUTP + H2O <=> dUMP + Diphosphate (R02100, EC 3.6.1.23). Catalysed by dUTP diphosphatase: dut (H2674_01615).
- dTDP <=> dTTP. ATP + dTDP <=> ADP + dTTP (R02093, EC 2.7.4.6). Catalysed by nucleoside-diphosphate kinase: ndk.
- (2R)-3-Sulfolactate <=> 3-Sulfopyruvate. (2R)-3-Sulfolactate + NAD+ <=> 3-Sulfopyruvate + NADH + H+ (R07136, EC 1.1.1.37). Catalysed by malate dehydrogenase: mdh.
- D-glycero-beta-D-manno-Heptose 1-phosphate <=> ADP-D-glycero-beta-D-manno-heptose. ATP + D-glycero-beta-D-manno-Heptose 1-phosphate <=> Diphosphate + ADP-D-glycero-beta-D-manno-heptose (R05644, EC 2.7.7.70). Catalysed by D-glycero-beta-D-manno-heptose 1-phosphate adenylyltransferase: H2674_23285.
- O-Phospho-L-homoserine <=> L-Threonine. O-Phospho-L-homoserine + H2O <=> L-Threonine + Orthophosphate (R01466, EC 4.2.3.1). Catalysed by threonine synthase: H2674_25395.
- L-Serine <=> Pyruvate. L-Serine <=> Pyruvate + Ammonia (R00220, EC 4.3.1.19). Catalysed by threonine dehydratase: ilvA.
- 3-Aminopropanal <=> beta-Alanine. 3-Aminopropanal + NAD+ + H2O <=> beta-Alanine + NADH + H+ (R00904, EC 1.2.1.3). Catalysed by aldehyde dehydrogenase (NAD+): H2674_25505.
- 8-Amino-7-(carboxyamino)nonanoate <=> Dethiobiotin. 8-Amino-7-(carboxyamino)nonanoate + ATP <=> Dethiobiotin + ADP + Orthophosphate (R12934, EC 6.3.3.3). Catalysed by dethiobiotin synthetase: bioD.
- D-Glucose 1-phosphate <=> CDP-glucose. CTP + D-Glucose 1-phosphate <=> Diphosphate + CDP-glucose (R00956, EC 2.7.7.33). Catalysed by glucose-1-phosphate cytidylyltransferase: rfbF (H2674_15320).
- L-Histidine <=> Hercynine. L-Histidine + 3 S-Adenosyl-L-methionine + H+ <=> Hercynine + 3 S-Adenosyl-L-homocysteine (R01169, EC 2.1.1.44). Catalysed by L-histidine Nalpha-methyltransferase: egtD (H2674_24085).
- UDP <=> UTP. ATP + UDP <=> ADP + UTP (R00156, EC 2.7.4.6). Catalysed by nucleoside-diphosphate kinase: ndk.
- CTP <=> CDP. ATP + CDP <=> ADP + CTP (R00570, EC 2.7.4.6). Catalysed by nucleoside-diphosphate kinase: ndk.
- N4-Acetylaminobutanal <=> 4-Acetamidobutanoate. N4-Acetylaminobutanal + NAD+ + H2O <=> 4-Acetamidobutanoate + NADH + H+ (R05050, EC 1.2.1.3). Catalysed by aldehyde dehydrogenase (NAD+): H2674_25505.
- 2,5-Dioxopentanoate <=> 2-Oxoglutarate. 2,5-Dioxopentanoate + NADP+ + H2O <=> 2-Oxoglutarate + NADPH + H+ (R00264, EC 1.2.1.3). Catalysed by aldehyde dehydrogenase (NAD+): H2674_25505.
- (S)-1-Pyrroline-5-carboxylate <=> L-Proline. L-Proline + NAD+ <=> (S)-1-Pyrroline-5-carboxylate + NADH + H+ (R01248, EC 1.5.1.2). Catalysed by pyrroline-5-carboxylate reductase: proC.
- alpha-D-Glucose 6-phosphate <=> D-Glucose 1-phosphate. D-Glucose 1-phosphate <=> alpha-D-Glucose 6-phosphate (R00959, EC 5.4.2.2). Catalysed by phosphoglucomutase: pgm.
- L-Arogenate <=> L-Phenylalanine. L-Arogenate <=> L-Phenylalanine + H2O + CO2 (R00691, EC 4.2.1.51). Catalysed by prephenate dehydratase: pheA.
- UDP-glucuronate <=> UDP-D-xylose. UDP-glucuronate <=> UDP-D-xylose + CO2 (R01384, EC 4.1.1.35). Catalysed by UDP-glucuronate decarboxylase: H2674_16885.
- UDP-glucose <=> UDP-6-sulfoquinovose. UDP-glucose + Sulfite <=> UDP-6-sulfoquinovose + H2O (R05775, EC 3.13.1.1). Catalysed by UDP-sulfoquinovose synthase: H2674_25440.
- gamma-L-Glutamyl-L-cysteine <=> Glutathione. ATP + gamma-L-Glutamyl-L-cysteine + Glycine <=> ADP + Orthophosphate + Glutathione (R00497, EC 6.3.2.3). Catalysed by glutathione synthase: gshB (H2674_13370).
- GDP-4-dehydro-6-deoxy-D-mannose <=> GDP-L-fucose. GDP-L-fucose + NADP+ <=> GDP-4-dehydro-6-deoxy-D-mannose + NADPH + H+ (R05692, EC 1.1.1.271). Catalysed by GDP-L-fucose synthase: H2674_07415.
- UDP-N-acetyl-alpha-D-glucosamine <=> UDP-N-acetyl-D-mannosamine (R00420, EC 5.1.3.14). Catalysed by UDP-N-acetylglucosamine 2-epimerase (non-hydrolysing): wecB (H2674_23875).
- Ubiquinone + NADH + H+ => Ubiquinol + NAD+. Ubiquinone + NADH + H+ + 4 H+ <=> Ubiquinol + NAD+ + 4 H+ (R11945, EC 7.1.1.2). Catalysed by NAD(P)H-quinone oxidoreductase subunit 1: nuoH (H2674_03110); NAD(P)H-quinone oxidoreductase subunit 3: ndhC (H2674_24670); NAD(P)H-quinone oxidoreductase subunit 4L: nuoK (H2674_03125); NAD(P)H-quinone oxidoreductase subunit 5: H2674_23955; NAD(P)H-quinone oxidoreductase subunit M: H2674_10175; bidirectional [NiFe] hydrogenase diaphorase subunit: hoxU (H2674_20100).
- Plastoquinone + H2O => Plastoquinol + Oxygen. 2 H2O + 2 Plastoquinone + 4 hn <=> Oxygen + 2 Plastoquinol (R09503, EC 1.10.3.9). Catalysed by photosystem II P680 reaction center D1 protein: psbA (H2674_01495), psbA (H2674_01525), psbA (H2674_15590), psbA (H2674_23090); photosystem II P680 reaction center D2 protein: psbD (H2674_08945).
- Reduced plastocyanin + Oxidized ferredoxin => Oxidized plastocyanin + Reduced ferredoxin. Reduced plastocyanin + Oxidized ferredoxin + hn <=> Oxidized plastocyanin + Reduced ferredoxin (R09542, EC 1.97.1.12). Catalysed by photosystem I P700 chlorophyll a apoprotein A1: psaA (H2674_04385); photosystem I P700 chlorophyll a apoprotein A2: psaB (H2674_04390); photosystem I iron-sulfur center: psaC (H2674_01140).
- 2-Oxoadipate <=> Glutaryl-CoA. 2-Oxoadipate + CoA + NAD+ <=> Glutaryl-CoA + CO2 + NADH + H+ (R01933, EC 1.2.1.-). Catalysed by dihydrolipoyl dehydrogenase: lpdA.
- 3-Oxostearoyl-[acp] <=> (3R)-3-Hydroxyoctadecanoyl-[acyl-carrier protein]. 3-Oxostearoyl-[acp] + NADPH + H+ <=> (3R)-3-Hydroxyoctadecanoyl-[acyl-carrier protein] + NADP+ (R07763, EC 1.1.1.100). Catalysed by 3-oxoacyl-[acyl-carrier protein] reductase: fabG.
- (3R)-3-Hydroxyoctadecanoyl-[acyl-carrier protein] <=> (2E)-Octadecenoyl-[acp]. (3R)-3-Hydroxyoctadecanoyl-[acyl-carrier protein] <=> (2E)-Octadecenoyl-[acp] + H2O (R07764, EC 2.3.1.-, 4.2.1.-). Catalysed by 3-hydroxyacyl-[acyl-carrier-protein] dehydratase: fabZ.
- (2E)-Octadecenoyl-[acp] <=> Octadecanoyl-[acyl-carrier protein]. (2E)-Octadecenoyl-[acp] + NADH + H+ <=> Octadecanoyl-[acyl-carrier protein] + NAD+ (R07765, EC 1.3.1.9). Catalysed by enoyl-[acyl-carrier protein] reductase I: fabI.
- (R)-3-Hydroxybutanoyl-CoA <=> Poly-beta-hydroxybutyrate. n (R)-3-Hydroxybutanoyl-CoA <=> Poly-beta-hydroxybutyrate + n CoA (R04254, EC 2.3.1.304). Catalysed by poly[(R)-3-hydroxyalkanoate] polymerase subunit PhaE: phaE (H2674_02320).
- Propanoyl-CoA <=> Propanoyl phosphate. Propanoyl-CoA + Orthophosphate <=> Propanoyl phosphate + CoA (R00921, EC 2.3.1.8). Catalysed by phosphate acetyltransferase: pta.
- L-Glutamate <=> L-Glutamine. L-Glutamine + H2O <=> L-Glutamate + Ammonia (R00256, EC 3.5.1.2, 6.3.5.5). Catalysed by glutaminase: H2674_05105; carbamoyl-phosphate synthase large subunit: carB; carbamoyl-phosphate synthase small subunit: carA; phosphoribosylformylglycinamidine synthase subunit PurQ / glutaminase: purQ.
- L-Glutamate <=> D-Glutamate (R00260, EC 5.1.1.3). Catalysed by glutamate racemase: H2674_01160.
- L-Glutamate <=> (S)-1-Pyrroline-5-carboxylate. (S)-1-Pyrroline-5-carboxylate + NAD+ + 2 H2O <=> L-Glutamate + NADH + H+ (R00707, EC 1.2.1.88). Catalysed by RHH-type transcriptional regulator, proline utilization regulon repressor / proline dehydrogenase / delta 1-pyrroline-5-carboxylate dehydrogenase: pruA.
- L-erythro-4-Hydroxyglutamate <=> L-1-Pyrroline-3-hydroxy-5-carboxylate. L-1-Pyrroline-3-hydroxy-5-carboxylate + NAD+ + 2 H2O <=> L-erythro-4-Hydroxyglutamate + NADH + H+ (R04444, EC 1.2.1.88). Catalysed by RHH-type transcriptional regulator, proline utilization regulon repressor / proline dehydrogenase / delta 1-pyrroline-5-carboxylate dehydrogenase: pruA.
- L-erythro-4-Hydroxyglutamate <=> L-1-Pyrroline-3-hydroxy-5-carboxylate. L-1-Pyrroline-3-hydroxy-5-carboxylate + NADP+ + 2 H2O <=> L-erythro-4-Hydroxyglutamate + NADPH + H+ (R04445, EC 1.2.1.88). Catalysed by RHH-type transcriptional regulator, proline utilization regulon repressor / proline dehydrogenase / delta 1-pyrroline-5-carboxylate dehydrogenase: pruA.
